One subsystem of BL7 (wtscott31/megasphaera-mjr8396c-gem), a genome-scale metabolic model of an organism or community that the file does not name: 5 reactions and 2 genes.

- Glucose-1-phosphate <-> D-glucose-6-phosphate in the cytosol. alpha-D-Glucose 1-phosphate 1,6-phosphomutase (EC 5.4.2.2), encoded by APHX01000006_1_14.
- Ribose 1-phosphate <-> ribose-5-phosphate in the cytosol. D-Ribose 1,5-phosphomutase (EC 5.4.2.2), encoded by APHX01000006_1_14 or APHX01000031_1_2.
- alpha-D-Hexose 1-phosphate <-> alpha-D-Hexose 6-phosphate in the cytosol. alpha-D-Hexose 1-phosphate 1,6-phosphomutase (EC 5.4.2.2), encoded by APHX01000006_1_14.
- Glucose-1-phosphate <-> beta-D-Glucose 6-phosphate in the cytosol. alpha-D-glucose 1,6-phosphomutase (EC 5.4.2.2), encoded by APHX01000006_1_14.
- Ribose 1-phosphate <-> alpha-D-Ribose 5-phosphate in the cytosol. D-Ribose 1,5-phosphomutase (EC 5.4.2.2), encoded by APHX01000006_1_14 or APHX01000031_1_2.

Genes: APHX01000006_1_14, APHX01000031_1_2

Subsystem: glucose and glucose-1-phosphate degradation